Cardiolipin Biosynthesis CL(10:0/18:1(11Z)/18:1(9Z)/20:1(13Z)) (SMP0004910, PW005708)

Organism: Saccharomyces cerevisiae
Category: Metabolic

Summary
The biosynthesis of cardiolipin (CL) begins in the endoplasmic reticulum. Glycerone phosphate interacts with an NADPH resulting in the release of NADP and glycerol 3-phosphate. Glycerol 3-phosphate reacts with glycerol-3-phosphate O-acyltransferase resulting in the release of 1-acyl-sn-glycerol 3-phosphate (lysophosphatidic acid or LysoPA). The resulting compound reacts with an acyl-CoA via lysophosphatidate acyltransferase, resulting in the release of a phosphatidic acid (PA or 1,2-diacyl-sn-glycerol 3-phosphate). Phosphatidic acid is transported to the mitochondrial outer membrane. Once in, it gets transported into the mitochondrial inner membrane. The phosphatidic acid reacts with cytidine triphosphate through a phosphatidate cytidyltransferase resulting in the release of a CDP-diacylglycerol (CDP-DG). The resulting compound reacts with a glycerol 3-phosphate through a CDP-diacylglycerol-glycerol-3-phosphate 3-phosphatidyltransferase resulting in the release of cytidine monophosphate and phosphatidylglycerophosphate (PGP). PGP reacts with phosphatidylglycerophosphatase GEP4 resulting in the release of phosphatidylglycerol (PG). PG reacts with a CDP-DG through a cardiolipin synthase resulting in the release of CL and cytidine monophosphate. Cardiolipin remodelling begins with the removal of an acyl chain to form 1-monolysocardiolipin (1-MLCL) via the lipase Cld1p. This is followed by the enzyme Taz1p transferring an acyl chain from a phospholipid (e.g. phosphatidylcholine) to reform cardiolipin.

Proteins
Glycerol-3-phosphate O-acyltransferase 2 (GPT2, P36148); Glycerol-3-phosphate O-acyltransferase 1 (SCT1, P32784); acyl-CoA:lyso-phospholipid acyltransferase (ALE1, Q08548); Probable 1-acyl-sn-glycerol-3-phosphate acyltransferase (SLC1, P33333); Lipase 4 (TGL4, P36165); Lysophosphatidic acid:oleoyl-CoA acyltransferase 1 (LOA1, Q06508); Lipase 5 (TGL5, Q12043); CDP-diacylglycerol--glycerol-3-phosphate 3-phosphatidyltransferase (PGS1, P25578); Phosphatidate cytidylyltransferase, mitochondrial (TAM41, P53230); Phosphatidylglycerophosphatase GEP4, mitochondrial (GEP4, P38812); Protein UPS1, mitochondrial (UPS1, Q05776); Mitochondrial distribution and morphology protein 34 (MDM34, P53083); Phosphatidate cytidylyltransferase (CDS1, P38221); Mitochondrial distribution and morphology protein 35 (MDM35, O60200); Maintenance of mitochondrial morphology protein 1 (MMM1, P41800); Mitochondrial distribution and morphology protein 10 (MDM10, P18409); Mitochondrial distribution and morphology protein 12 (MDM12, Q92328); Cardiolipin synthase (CMP-forming) (CRD1, Q07560); lipase Cldp1 (CENPK1137D_3078, N1P9W4); transacylase Taz1p (CENPK1137D_1833, N1NWI7)

Metabolites
(2E)-Hexadecenoyl-CoA; 1-MLCL(0:0/16:0/16:0/16:0); 1-palmitoylglycerol 3-phosphate; 2-MLCL(16:0/16:0/16:0/0:0); CDP-DG(10:0/18:1(11Z)); CDP-DG(18:1(9Z)/20:1(13Z)); CL(10:0/18:1(11Z)/18:1(9Z)/20:1(13Z)); Coenzyme A; Cytidine monophosphate; Cytidine triphosphate; Glycerol 3-phosphate; Glycerone phosphate; Hydrogen Ion; NADP; NADPH; PA(10:0/18:1(11Z)); PG(16:0/16:0); PGP(16:0/16:0); Palmityl-CoA; Phosphate; Pyrophosphate; Water

Reactions and transport
1. Hydrogen Ion + Glycerone phosphate + NADPH => NADP + Glycerol 3-phosphate
2. (2E)-Hexadecenoyl-CoA + Glycerol 3-phosphate => Coenzyme A + 1-palmitoylglycerol 3-phosphate; enzyme: Glycerol-3-phosphate O-acyltransferase (GPT2, SCT1)
3. Palmityl-CoA + 1-palmitoylglycerol 3-phosphate => Coenzyme A + PA(10:0/18:1(11Z)); enzyme: oleoyl-CoA: lysophosphatidate acyltransferase (LOA1, ALE1, TGL4, SLC1, TGL5)
4. Transport: PA(10:0/18:1(11Z)) [Mitochondrial Outer Membrane] => PA(10:0/18:1(11Z)) [Inner Membrane]; transporter: Ups1/Mdm35p heterodimer (UPS1, MDM35)
5. Transport: PA(10:0/18:1(11Z)) [Endoplasmic Reticulum] => PA(10:0/18:1(11Z)) [Mitochondrial Outer Membrane]; transporter: ERMES COMPLEX (MMM1, MDM12, MDM10, MDM34)
6. Cytidine triphosphate + Hydrogen Ion + PA(10:0/18:1(11Z)) => Pyrophosphate + CDP-DG(10:0/18:1(11Z)); enzyme: Phosphatidate cytidylyltransferase (CDS1, TAM41); EC 2.7.7.41
7. CDP-DG(10:0/18:1(11Z)) + Glycerol 3-phosphate => Cytidine monophosphate + PGP(16:0/16:0) + Hydrogen Ion; enzyme: CDP-diacylglycerol--glycerol-3-phosphate 3-phosphatidyltransferase (PGS1); EC 2.7.8.5
8. Water + PGP(16:0/16:0) => PG(16:0/16:0) + Phosphate; enzyme: Phosphatidylglycerophosphatase GEP4, mitochondrial (GEP4); EC 3.1.3.27
9. CDP-DG(18:1(9Z)/20:1(13Z)) + PG(16:0/16:0) => Cytidine monophosphate + Hydrogen Ion + CL(10:0/18:1(11Z)/18:1(9Z)/20:1(13Z)); enzyme: Cardiolipin synthase (CMP-forming) (CRD1); EC 2.7.8.41
10. CL(10:0/18:1(11Z)/18:1(9Z)/20:1(13Z)) => CL(10:0/18:1(11Z)/18:1(9Z)/20:1(13Z)) (the change is not specified)
11. CL(10:0/18:1(11Z)/18:1(9Z)/20:1(13Z)) => 1-MLCL(0:0/16:0/16:0/16:0); enzyme: lipase Cldp1 (CENPK1137D_3078)
12. 1-MLCL(0:0/16:0/16:0/16:0) => 2-MLCL(16:0/16:0/16:0/0:0)
13. 2-MLCL(16:0/16:0/16:0/0:0) => 2-MLCL(16:0/16:0/16:0/0:0) (the change is not specified)
14. 2-MLCL(16:0/16:0/16:0/0:0) => CL(10:0/18:1(11Z)/18:1(9Z)/20:1(13Z)); enzyme: transacylase Taz1p (CENPK1137D_1833)